AGORA2 Escherichia coli DEC11B: Pyrimidine catabolism
Organism: Escherichia coli DEC11B
16 reactions and 18 genes.

- 2-Deoxy-5-hydroxymethylcytidine-5-diphosphate + ATP <-> 2-Deoxy-5-hydroxymethylcytidine-5-triphosphate + ADP in the cytosol. ATP:2-deoxy-5-hydroxymethylcytidine-5-diphosphate phosphotransferase, encoded by WP_000963837.1.
- cytosine + H2O + H+ -> Ammonium + uracil in the cytosol. Cytosine Deaminase (EC 3.5.4.1), encoded by WP_001299008.1 or BD59_RS23050. Rhea 20608; KEGG R00974; MetaNetX MNXR96927.
- phosphate + Uridine <-> alpha-D-Ribose 1-phosphate + uracil in the cytosol. Pyrimidine-Nucleoside Phosphorylase (Uracil) (EC 2.4.2.2, 2.4.2.3), encoded by BD59_RS03775 or WP_000045180.1. Rhea 24391; KEGG R01876; MetaNetX MNXR103377.
- dCTP + 2 H2O -> dUMP + Ammonium + Diphosphate in the cytosol. dCTP aminohydrolase (dUMP-forming), encoded by WP_000553544.1 or BD59_RS12655. MetaNetX MNXR93919.
- dUMP + H2O -> Deoxyuridine + phosphate in the cytosol. 5-Nucleotidase (dUMP) (EC 3.1.3.5, 3.1.3.89), encoded by BD59_RS22360 or BD59_RS09720. Rhea 29358; KEGG R02102; MetaNetX MNXR102028.
- 5,6-dihydrouracil + H2O -> N-carbamoyl-beta-alaninate + H+ in the cytosol. Dihydropyrimidinase (5, 6-Dihydrouracil) (EC 3.5.2.2), encoded by BD59_RS01835. Rhea 16124; KEGG R02269; MetaNetX MNXR97432.
- 5,6-dihydrothymine + H2O -> 3-Ureidoisobutyrate + H+ in the cytosol. Dihydropyrimidinase (Dihydrothymine) (EC 3.5.2.2), encoded by BD59_RS01835. MetaNetX MNXR97433.
- dUTP + H2O -> dUMP + H+ + Diphosphate in the cytosol. DUTP Diphosphatase (EC 3.6.1.-, 3.6.1.23, 3.6.1.9), encoded by (WP_000976070.1 or BD59_RS04710) or (WP_000892317.1 or BD59_RS07925 or WP_001305111.1). Rhea 10251; KEGG R02100; MetaNetX MNXR97822.
- 5-Methylcytosine + H2O + H+ -> Ammonium + Thymine in the cytosol. 5-Methylcytosine aminohydrolase (EC 3.5.4.1), encoded by WP_001299008.1 or BD59_RS23050. MetaNetX MNXR83288.
- phosphate + Thymidine <-> 2-Deoxy-D-ribose 1-phosphate + Thymine in the cytosol. Thymidine Phosphorylase (EC 2.4.2.2, 2.4.2.4), encoded by WP_000477808.1 or BD59_RS00810. KEGG R01570; MetaNetX MNXR104887.
- H2O + UMP -> phosphate + Uridine in the cytosol. 5-Nucleotidase (UMP) (EC 3.1.3.5), encoded by BD59_RS22360. Rhea 29362; KEGG R00963; MetaNetX MNXR102032.
- dCMP + H2O -> Deoxycytidine + phosphate in the cytosol. 5-Nucleotidase (dCMP) (EC 3.1.3.5, 3.1.3.89), encoded by BD59_RS22360. Rhea 29366; KEGG R01664; MetaNetX MNXR102033.
- Deoxycytidine + H2O + H+ -> Deoxyuridine + Ammonium in the cytosol. Deoxycytidine Deaminase (EC 3.5.4.5), encoded by (WP_000553544.1 or BD59_RS12655) or BD59_RS22125. Rhea 13436; KEGG R02485; MetaNetX MNXR97207.
- CMP + H2O -> Cytidine + phosphate in the cytosol. 5-Nucleotidase (CMP) (EC 3.1.3.5, 3.1.3.91), encoded by BD59_RS22360. Rhea 29370; KEGG R00511; MetaNetX MNXR102034.
- Cytidine + H2O + H+ -> Ammonium + Uridine in the cytosol. Cytidine Deaminase (EC 3.5.4.5), encoded by (BD59_RS12655 or WP_000553544.1) or BD59_RS22125. Rhea 16072; KEGG R01878; MetaNetX MNXR97039.
- dTMP + H2O -> phosphate + Thymidine in the cytosol. 5-Nucleotidase (dTMP) (EC 3.1.3.35, 3.1.3.5, 3.1.3.89), encoded by BD59_RS22360. Rhea 11083; KEGG R01569; MetaNetX MNXR102035.